AGORA2 Streptococcus mitis SK616: Folate metabolism
Organism: Streptococcus mitis SK616
26 reactions and 30 genes.

1. 4-amino-4-deoxychorismate synthase, EC 2.6.1.85
   chorismate + L-glutamine -> 4-amino-4-deoxychorismate + L-glutamate  (cytosol)
   Genes: 1095735.3.1202_22.peg or 1095735.3.1376_21.peg

2. 4-aminobenzoate synthase, EC 4.1.3.38
   4-amino-4-deoxychorismate -> 4-Aminobenzoate + H+ + Pyruvate  (cytosol)
   Genes: 1095735.3.1202_22.peg

3. dihydropteroate synthase, EC 2.5.1.15
   2-Amino-4-hydroxy-6-hydroxymethyl-7,8-dihydropteridine + 4-Aminobenzoate -> Dihydropteroate + H2O  (cytosol)
   Genes: (HMPREF1045_RS04920 or WP_000240945.1) or WP_000769907.1

4. dihydrofolate synthase, EC 6.3.2.12
   ATP + Dihydropteroate + L-glutamate -> ADP + 7,8-Dihydrofolate + H+ + phosphate  (cytosol)
   Genes: 1095735.3.201_11_19.peg or 1095735.3.415_11_19.peg

5. dihydrofolate reductase, EC 1.5.1.3
   7,8-Dihydrofolate + NADP+ <-> Folate + NADPH  (cytosol)
   Genes: WP_001035150.1 or HMPREF1045_RS11850 or HMPREF1045_RS10325

6. Dihydrofolate Reductase, EC 1.5.1.3
   7,8-Dihydrofolate + H+ + NADPH <-> NADP+ + 5,6,7,8-Tetrahydrofolate  (cytosol)
   Genes: 1095735.3.1487_12.peg or 1095735.3.1789_12.peg

7. 5-Formyltetrahydrofolate:L-glutamate N-formiminotransferase
   5-formyltetrahydrofolate(2-) + L-glutamate <-> H+ + N-Formyl-L-glutamate + 5,6,7,8-Tetrahydrofolate  (cytosol)
   Genes: WP_000163715.1 or HMPREF1045_RS10190

8. TetrahydrofolateL-glutamate gamma-ligase (ADP-forming), EC 6.3.2.17
   ATP + L-glutamate + 5,6,7,8-Tetrahydrofolate -> ADP + H+ + phosphate + Tetrahydrofolyl-[Glu](2)  (cytosol)
   Genes: 1095735.3.201_11_19.peg or 1095735.3.415_11_19.peg

9. Formate-Tetrahydrofolate Ligase, EC 6.3.2.17
   ATP + Formate + 5,6,7,8-Tetrahydrofolate -> 10-Formyltetrahydrofolate + ADP + phosphate  (cytosol)
   Genes: WP_000845254.1 or HMPREF1045_RS03755

10. Folylpolyglutamate Synthetase (10Fthf), EC 6.3.2.17
   10-Formyltetrahydrofolate + ATP + 4 L-glutamate -> 10-formyltetrahydrofolate-[Glu](5) + ADP + 3 H2O + H+ + phosphate  (cytosol)
   Genes: (HMPREF1045_RS03775 or HMPREF1045_RS04915) and (WP_000464316.1 or WP_000657450.1 or HMPREF1045_RS04915 or HMPREF1045_RS03775)

11. Methenyltetrahydrofolate Cyclohydrolase, EC 3.5.4.9
   H2O + 5,10-Methenyltetrahydrofolate <-> 10-Formyltetrahydrofolate + H+  (cytosol)
   Genes: (HMPREF1045_RS03755 or WP_000845254.1) or (HMPREF1045_RS03015 and HMPREF1045_RS03015)

12. Glutamate formiminotransferase (EC 2.1.2.5) @ Glutamate formyltransferase
   5-Formiminotetrahydrofolate + L-glutamate <-> N-Formimidoyl-L-glutamate + H+ + 5,6,7,8-Tetrahydrofolate  (cytosol)
   Genes: HMPREF1045_RS10190 or WP_000163715.1

13. Glycine Cleavage System, EC 2.1.2.10
   Glycine + NAD+ + 5,6,7,8-Tetrahydrofolate -> CO2 + 5,10-Methylenetetrahydrofolate + NADH + Ammonium  (cytosol)
   Genes: HMPREF1045_RS05785 or WP_000717486.1

14. methylenetetrahydrofolate reductase NADPH2, EC 1.5.1.20
   5-Methyltetrahydrofolate + NADP+ <-> 2 H+ + 5,10-Methylenetetrahydrofolate + NADPH  (cytosol)
   Genes: HMPREF1045_RS10305

15. Methylenetetrahydrofolate Dehydrogenase (NADP), EC 1.5.1.5
   5,10-Methylenetetrahydrofolate + NADP+ <-> 5,10-Methenyltetrahydrofolate + NADPH  (cytosol)
   Genes: HMPREF1045_RS03015 and HMPREF1045_RS03015

16. aminomethyltransferase
   5-formyltetrahydrofolate(2-) + H+ <-> H2O + 5,10-Methenyltetrahydrofolate  (cytosol)
   Genes: HMPREF1045_RS05785 or WP_000717486.1

17. rxn03005
   N2-Formyl-N1-(5-phospho-D-ribosyl)glycinamide + 2 H+ + 5,6,7,8-Tetrahydrofolate <-> N1-(5-Phospho-D-ribosyl)glycinamide + H2O + 5,10-Methenyltetrahydrofolate  (cytosol)
   Genes: HMPREF1045_RS05785 or WP_000717486.1

18. dihydropteroate synthase, EC 2.5.1.15
   2-Amino-4-hydroxy-6-hydroxymethyl-7,8-dihydropteridine diphosphate + 4-Aminobenzoate -> Dihydropteroate + Diphosphate  (cytosol)
   Genes: 1095735.3.416.peg

19. Meso-diaminopimelate D-dehydrogenase, EC 1.4.1.16
   meso-2,6-Diaminoheptanedioate + H2O + NADP+ <-> H+ + L-2-Amino-6-oxopimelate + NADPH + Ammonium  (cytosol)
   Genes: 1095735.3.92.peg

20. dihydroneopterin aldolase, EC 4.1.2.25
   Dihydroneopterin -> 2-Amino-4-hydroxy-6-hydroxymethyl-7,8-dihydropteridine + glycolaldehyde  (cytosol)
   Genes: 1095735.3.413_7.peg

21. 2-amino-4-hydroxy-6-hydroxymethyldihydropteridine diphosphokinase, EC 2.7.6.3
   2-Amino-4-hydroxy-6-hydroxymethyl-7,8-dihydropteridine + ATP -> 2-Amino-4-hydroxy-6-hydroxymethyl-7,8-dihydropteridine diphosphate + AMP + H+  (cytosol)
   Genes: 1095735.3.413_7.peg

22. 5-Formethyltetrahydrofolate Cyclo-Ligase, EC 6.3.3.2
   5-formyltetrahydrofolate(2-) + ATP -> ADP + 5,10-Methenyltetrahydrofolate + phosphate  (cytosol)
   Genes: WP_000834336.1 or HMPREF1045_RS11175

23. GTP 7, 8-8, 9-Dihydrolase, EC 3.5.4.16
   GTP + H2O -> Formamidopyrimidine nucleoside triphosphate  (cytosol)
   Genes: HMPREF1045_RS04910

24. Formamidopyrimidine Nucleoside Triphosphate 7, 8-8, 9-Dihydrolase, EC 3.5.4.16
   Formamidopyrimidine nucleoside triphosphate + H2O -> 2,5-Diaminopyrimidine nucleoside triphosphate + Formate + H+  (cytosol)
   Genes: HMPREF1045_RS04910

25. GTP 7, 8-8, 9-Dihydrolase, EC 3.5.4.16
   2,5-Diaminopyrimidine nucleoside triphosphate -> 2,5-Diamino-6-(5-triphosphoryl-3,4-trihydroxy-2-oxopentyl)- amino-4-oxopyrimidine  (cytosol)
   Genes: HMPREF1045_RS04910

26. 2-Amino-4-Hydroxy-6- (Erythro-1, 2, 3-Trihydroxypropyl) Dihydropteridine Triphosphate 7, 8-8, 9-Dihydrolase, EC 3.5.4.16
   7,8-dihydroneopterin 3-triphosphate(4-) + H2O -> 2,5-Diamino-6-(5-triphosphoryl-3,4-trihydroxy-2-oxopentyl)- amino-4-oxopyrimidine  (cytosol)
   Genes: HMPREF1045_RS04910